iCN718 strain model 470.1575: Pentose phosphate pathway
Organism: Acinetobacter baumannii strain 470.1575
11 reactions and 11 genes.

- 2-Deoxy-D-ribose 1-phosphate <-> 2-Deoxy-D-ribose 5-phosphate in the cytosol. Phosphopentomutase 2 (deoxyribose) (EC 5.4.2.7), no gene assigned.
- 2-Deoxy-D-ribose 5-phosphate -> Acetaldehyde + Glyceraldehyde 3-phosphate in the cytosol. Deoxyribose-phosphate aldolase (EC 4.1.2.4), no gene assigned.
- Alpha-D-Ribose 5-phosphate + D-Xylulose 5-phosphate <-> Glyceraldehyde 3-phosphate + Sedoheptulose 7-phosphate in the cytosol. Transketolase (EC 2.2.1.1), encoded by ABAYE2116 or (ABAYE2823 and ABAYE2824).
- D-Erythrose 4-phosphate + D-Xylulose 5-phosphate <-> D-Fructose 6-phosphate + Glyceraldehyde 3-phosphate in the cytosol. Transketolase (EC 2.2.1.1), encoded by ABAYE2116 or (ABAYE2823 and ABAYE2824).
- Glyceraldehyde 3-phosphate + Sedoheptulose 7-phosphate <-> D-Erythrose 4-phosphate + D-Fructose 6-phosphate in the cytosol. Transaldolase (EC 2.2.1.2), encoded by ABAYE1510.
- ATP C10H12N5O13P3 + D-Gluconate -> 6-Phospho-D-gluconate + ADP C10H12N5O10P2 + H+ in the cytosol. Gluconokinase (EC 2.7.1.12), encoded by ABAYE3278.
- 6-Phospho-D-gluconate -> 2-Dehydro-3-deoxy-D-gluconate 6-phosphate + H2O in the cytosol. 6-phosphogluconate dehydratase (EC 4.2.1.12), encoded by ABAYE3281.
- 2-Dehydro-3-deoxy-D-gluconate 6-phosphate -> Glyceraldehyde 3-phosphate + Pyruvate in the cytosol. 2-dehydro-3-deoxy-phosphogluconate aldolase (EC 4.1.2.14, 4.1.2.55), encoded by ABAYE3280.
- Alpha-D-Ribose 1-phosphate <-> Alpha-D-Ribose 5-phosphate in the cytosol. Phosphopentomutase (EC 5.4.2, 5.4.2.2, 5.4.2.7), encoded by ABAYE2928 or ABAYE3800.
- Alpha-D-Ribose 5-phosphate <-> D-Ribulose 5-phosphate in the cytosol. Ribose-5-phosphate isomerase (EC 5.3.1.6), encoded by ABAYE1650.
- D-Ribulose 5-phosphate <-> D-Xylulose 5-phosphate in the cytosol. Ribulose 5-phosphate 3-epimerase (EC 5.1.3.1), encoded by ABAYE3114.

Genes: ABAYE3114, ABAYE1650, ABAYE2116, ABAYE2823, ABAYE2824, ABAYE1510, ABAYE3280, ABAYE3278, ABAYE3281, ABAYE2928, ABAYE3800